Pathway: beta-Lactam resistance - Hydrogenophaga sp. PBC
KEGG pathway hyb01501
Organism: Hydrogenophaga sp. PBC (Prokaryotes > Bacteria > Betaproteobacteria > Hydrogenophaga)
Genes are placed on KEGG's reference pathway by orthology. The organism may not use every step.
Class: Human Diseases > Drug resistance: antimicrobial

## Interactions and regulation (reference wiring, genes placed by orthology)
  Key: -> activation, -| inhibition, => induced expression, =| repressed expression, --- binding, -+- dissociation, ..> indirect effect, -/- lost interaction, ... state change.
  UDPMurNAc(oyl-L-Ala-D-gamma-Glu-L-Lys-D-Ala-D-Ala) -| Q5W_01910 [ampR]
  Q5W_04275 [ompU] -> beta-Lactam antibiotics
  beta-Lactam antibiotics -| Q5W_05450 [mrcA]/Q5W_02160 [mrcA]; Q5W_21640 [mrdA]; Q5W_16620 [ftsI]; the complex of Q5W_08485 [acrB]/Q5W_08035 [acrB] + Q5W_08480 [acrA]/Q5W_08030 [acrA] + Q5W_03970 [tolC]/Q5W_08490 [oprM]/Q5W_08280 [oprM]
  beta-Lactam antibiotics -> Q5W_21580 [ampG] (indirect effect)
  Q5W_21580 [ampG] -> Q5W_14820 [nagZ] (indirect effect)
  Q5W_14820 [nagZ] -| Q5W_01910 [ampR] (indirect effect)
  Q5W_01915 [penP] -| beta-Lactam antibiotics

## Genes
  Q5W_04275: hypothetical protein [K08720]
  Q5W_21580: AmpG family muropeptide MFS transporter [K08218]
  Q5W_14820: beta-N-acetylhexosaminidase [K01207; EC 3.2.1.52]
  Q5W_01910: LysR family transcriptional regulator [K17850]
  Q5W_01915: class A beta-lactamase [K17836; EC 3.5.2.6]
  Q5W_08480: efflux transporter periplasmic adaptor subunit [K03585]
  Q5W_08030: efflux transporter periplasmic adaptor subunit [K03585]
  Q5W_08485: multidrug efflux RND transporter permease subunit [K18138]
  Q5W_08035: multidrug transporter AcrB [K18138]
  Q5W_08490: multidrug transporter [K18139]
  Q5W_08280: hypothetical protein [K18139]
  Q5W_03970: channel protein TolC [K12340]
  Q5W_05450: penicillin-binding protein [K05366; EC 2.4.99.28, 3.4.16.4]
  Q5W_02160: penicillin-binding protein [K05366; EC 2.4.99.28, 3.4.16.4]
  Q5W_21640: penicillin-binding protein 2 [K05515; EC 3.4.16.4]
  Q5W_16620: cell division protein [K03587; EC 3.4.16.4]
